One subsystem of Lactobacillus gasseri K7 (Tjmoutinho/Lactobacillus), a genome-scale metabolic model of Lactobacillus paragasseri K7: 96 reactions and 62 genes.
The model file names no subsystems; reactions are grouped by the subsystem or pathway that their identifiers have in BiGG, VMH, KEGG or MetaCyc, so a group may be only a fragment of its pathway.

1. hydrogenase (ubiquinone-8: 2 protons), EC 1.18.99.1
   2 H+ [cytosol] + H2 [cytosol] + Ubiquinone-8 [cytosol] → 2 H+ [extracellular] + Ubiquinol-8 [cytosol]
   Genes: 1334627_._3_._peg_._1557

2. L-methionine R-oxide transport via ABC system
   H2O [cytosol] + ATP [cytosol] + L-methionine R-oxide [extracellular] → ADP [cytosol] + Phosphate [cytosol] + H+ [cytosol] + L-methionine R-oxide [cytosol]
   Genes: 1334627_._3_._peg_._1177 and 1334627_._3_._peg_._1179

3. Lead (Pb+2) ABC transporter
   H2O [cytosol] + ATP [cytosol] + Pb [cytosol] → ADP [cytosol] + Phosphate [cytosol] + H+ [cytosol] + Pb [extracellular]
   Genes: 1334627_._3_._peg_._1316 or 1334627_._3_._peg_._1785

4. glycine transport in/out via proton symport, EC 2.A.3.1.-
   Glycine [extracellular] + H+ [extracellular] ⇌ Glycine [cytosol] + H+ [cytosol]
   Genes: 1334627_._3_._peg_._1302 or 1334627_._3_._peg_._150

5. oligopeptide-transporting ATPase, EC 3.6.3.23, 3.A.1.5.-
   H2O [cytosol] + ATP [cytosol] + L-alanylglycine [extracellular] → ADP [cytosol] + Phosphate [cytosol] + H+ [cytosol] + L-alanylglycine [cytosol]
   Genes: 1334627_._3_._peg_._569 or 1334627_._3_._peg_._567 or 1334627_._3_._peg_._570 or (1334627_._3_._peg_._1362 or 1334627_._3_._peg_._1399 or 1334627_._3_._peg_._564 or 1334627_._3_._peg_._565 or 1334627_._3_._peg_._566)

6. Dipeptide transport via ABC system (ala-thr), EC 3.A.1.5.-
   H2O [cytosol] + ATP [cytosol] + ala-L-Thr-L [extracellular] → ADP [cytosol] + Phosphate [cytosol] + H+ [cytosol] + ala-L-Thr-L [cytosol]
   Genes: 1334627_._3_._peg_._569 or 1334627_._3_._peg_._567 or 1334627_._3_._peg_._570 or (1334627_._3_._peg_._1362 or 1334627_._3_._peg_._1399 or 1334627_._3_._peg_._564 or 1334627_._3_._peg_._565 or 1334627_._3_._peg_._566)

7. Dipeptide transport via ABC system (ala-glu), EC 3.A.1.5.-
   H2O [cytosol] + ATP [cytosol] + ala-L-glu-L [extracellular] → ADP [cytosol] + Phosphate [cytosol] + H+ [cytosol] + ala-L-glu-L [cytosol]
   Genes: 1334627_._3_._peg_._569 or 1334627_._3_._peg_._567 or 1334627_._3_._peg_._570 or (1334627_._3_._peg_._1362 or 1334627_._3_._peg_._1399 or 1334627_._3_._peg_._564 or 1334627_._3_._peg_._565 or 1334627_._3_._peg_._566)

8. salicin transport via PEP:Pyr PTS
   Phosphoenolpyruvate [cytosol] + Salicin [extracellular] ⇌ Pyruvate [cytosol] + Salicin-6P [cytosol]
   Genes: (1334627_._3_._peg_._1368 or 1334627_._3_._peg_._790) and (1334627_._3_._peg_._1368 or 1334627_._3_._peg_._790) and (1334627_._3_._peg_._1368 or 1334627_._3_._peg_._790) and 1334627_._3_._peg_._273

9. D-glucosamine transport via PEP:Pyr PTS
   Phosphoenolpyruvate [cytosol] + GLUM [extracellular] ⇌ Pyruvate [cytosol] + D-Glucosamine phosphate [cytosol]
   Genes: 1334627_._3_._peg_._273

10. D-fructose transport via PEP:Pyr PTS
   Phosphoenolpyruvate [cytosol] + D-Fructose [extracellular] ⇌ Pyruvate [cytosol] + D-fructose-1-phosphate [cytosol]
   Genes: 1334627_._3_._peg_._273 and 1334627_._3_._peg_._760 and 1334627_._3_._peg_._760 and 1334627_._3_._peg_._760

11. mannitol transport via PEP:Pyr PTS
   Phosphoenolpyruvate [cytosol] + D-Mannitol [extracellular] ⇌ Pyruvate [cytosol] + D-mannitol-1-phosphate [cytosol]
   Genes: 1334627_._3_._peg_._273

12. maltose transport via PEP:Pyr PTS
   Phosphoenolpyruvate [cytosol] + Maltose [extracellular] ⇌ Pyruvate [cytosol] + maltose-6-phosphate [cytosol]
   Genes: 1334627_._3_._peg_._273

13. sucrose transport via PEP:Pyr PTS
   Phosphoenolpyruvate [cytosol] + Sucrose [extracellular] ⇌ Pyruvate [cytosol] + 6-Phosphosucrose [cytosol]
   Genes: (1334627_._3_._peg_._468 or 1334627_._3_._peg_._820) and (1334627_._3_._peg_._468 or 1334627_._3_._peg_._820) and 1334627_._3_._peg_._273

14. Galactitol transport via PEP:Pyr PTS
   Phosphoenolpyruvate [cytosol] + Dulcose [extracellular] ⇌ Pyruvate [cytosol] + Galactitol 1-phosphate [cytosol]
   Genes: 1334627_._3_._peg_._273

15. N-Acetyl-D-glucosamine transport via PEP:Pyr PTS
   Phosphoenolpyruvate [cytosol] + N-Acetyl-D-glucosamine [extracellular] ⇌ Pyruvate [cytosol] + N-Acetyl-D-glucosamine 6-phosphate [cytosol]
   Genes: 1334627_._3_._peg_._273

16. arbutin transport via PEP:Pyr PTS
   Phosphoenolpyruvate [cytosol] + Ursin [extracellular] ⇌ Pyruvate [cytosol] + Arbutin-6P [cytosol]
   Genes: (1334627_._3_._peg_._1368 or 1334627_._3_._peg_._790) and (1334627_._3_._peg_._1368 or 1334627_._3_._peg_._790) and (1334627_._3_._peg_._1368 or 1334627_._3_._peg_._790) and 1334627_._3_._peg_._273

17. Lactose transport via PEP:Pyr PTS
   Phosphoenolpyruvate [cytosol] + LACT [extracellular] ⇌ Pyruvate [cytosol] + Lactose-6-phosphate [cytosol]
   Genes: (1334627_._3_._peg_._475 or 1334627_._3_._peg_._953) or (1334627_._3_._peg_._476 or 1334627_._3_._peg_._954) or (1334627_._3_._peg_._475 or 1334627_._3_._peg_._953)

18. D-sorbitol transport via PEP:Pyr PTS
   Phosphoenolpyruvate [cytosol] + Sorbitol [extracellular] ⇌ Pyruvate [cytosol] + Sorbitol 6-phosphate [cytosol]
   Genes: 1334627_._3_._peg_._273

19. D-mannose transport via PEP:Pyr PTS
   Phosphoenolpyruvate [cytosol] + D-Mannose [extracellular] ⇌ Pyruvate [cytosol] + D-mannose-6-phosphate [cytosol]
   Genes: 1334627_._3_._peg_._835 or (1334627_._3_._peg_._273 and 1334627_._3_._peg_._836 and 1334627_._3_._peg_._837 and 1334627_._3_._peg_._837)

20. D-glucose transport via PEP:Pyr PTS
   D-Glucose [extracellular] + Phosphoenolpyruvate [cytosol] ⇌ Pyruvate [cytosol] + D-glucose-6-phosphate [cytosol]
   Genes: 1334627_._3_._peg_._273

21. trehalose transport via PEP:Pyr PTS
   Phosphoenolpyruvate [cytosol] + TRHL [extracellular] ⇌ Pyruvate [cytosol] + Trehalose 6-phosphate [cytosol]
   Genes: 1334627_._3_._peg_._273 and 1334627_._3_._peg_._431 and 1334627_._3_._peg_._431

22. cellobiose transport via PEP:Pyr PTS
   Phosphoenolpyruvate [cytosol] + CELB [extracellular] ⇌ Pyruvate [cytosol] + cellobiose 6-phoshate [cytosol]
   Genes: ((1334627_._3_._peg_._1353 or 1334627_._3_._peg_._1375 or 1334627_._3_._peg_._339 or 1334627_._3_._peg_._383 or 1334627_._3_._peg_._54 or 1334627_._3_._peg_._62) and 1334627_._3_._peg_._57) or 1334627_._3_._peg_._55

23. Cadmium-translocating P-type ATPase, EC 3.6.3.3, 3.6.3.46, 3.A.3.-.-
   H2O [cytosol] + ATP [cytosol] + Cd2+ [cytosol] → ADP [cytosol] + Phosphate [cytosol] + H+ [cytosol] + Cd2+ [extracellular]
   Genes: 1334627_._3_._peg_._1316 or 1334627_._3_._peg_._1785

24. ATP phosphohydrolase (glycerol-3-phosphate-importing), EC 3.6.3.20, 7.6.2.j
   H2O [cytosol] + ATP [cytosol] + Glycerol-3-phosphate [extracellular] → ADP [cytosol] + Phosphate [cytosol] + H+ [cytosol] + Glycerol-3-phosphate [cytosol]
   Genes: 1334627_._3_._peg_._1500

25. H2Ot5
   H2O [cytosol] → H2O [extracellular]

26. oligopeptide-transporting ATPase, EC 3.6.3.23, 3.A.1.5.-
   H2O [cytosol] + ATP [cytosol] + Cys-Gly [extracellular] → ADP [cytosol] + Phosphate [cytosol] + H+ [cytosol] + Cys-Gly [cytosol]
   Genes: 1334627_._3_._peg_._569 or 1334627_._3_._peg_._567 or 1334627_._3_._peg_._570 or (1334627_._3_._peg_._1362 or 1334627_._3_._peg_._1399 or 1334627_._3_._peg_._564 or 1334627_._3_._peg_._565 or 1334627_._3_._peg_._566)

27. arginine/ornithine antiporter
   L-Arginine [extracellular] + Ornithine [cytosol] ⇌ L-Arginine [cytosol] + Ornithine [extracellular]
   Genes: 1334627_._3_._peg_._400 or 1334627_._3_._peg_._448

28. oligopeptide-transporting ATPase, EC 3.6.3.23, 3.A.1.5.-
   H2O [cytosol] + ATP [cytosol] + Gly-Met [extracellular] → ADP [cytosol] + Phosphate [cytosol] + H+ [cytosol] + Gly-Met [cytosol]
   Genes: 1334627_._3_._peg_._569 or 1334627_._3_._peg_._567 or 1334627_._3_._peg_._570 or (1334627_._3_._peg_._1362 or 1334627_._3_._peg_._1399 or 1334627_._3_._peg_._564 or 1334627_._3_._peg_._565 or 1334627_._3_._peg_._566)

29. phosphate-transporting ATPase, EC 3.6.3.27, 3.A.1.7.-, 7.3.2.1
   H2O [cytosol] + ATP [cytosol] + Phosphate [extracellular] ⇌ ADP [cytosol] + 2 Phosphate [cytosol] + H+ [cytosol]
   Genes: (1334627_._3_._peg_._402 or 1334627_._3_._peg_._403) and 1334627_._3_._peg_._405 and 1334627_._3_._peg_._406 and 1334627_._3_._peg_._407

30. nonpolar-amino-acid-transporting ATPase, EC 3.6.3.22
   H2O [cytosol] + ATP [cytosol] + L-Methionine [extracellular] → ADP [cytosol] + Phosphate [cytosol] + L-Methionine [cytosol] + H+ [cytosol]
   Genes: 1334627_._3_._peg_._1177 and 1334627_._3_._peg_._1179

31. cytochrome oxidase bo3 (ubiquinol-8: 2.5 protons)
   0.5 O2 [cytosol] + 2.5 H+ [cytosol] + Ubiquinol-8 [cytosol] → H2O [cytosol] + 2.5 H+ [extracellular] + Ubiquinone-8 [cytosol]
   Genes: 1334627_._3_._peg_._1557 and 1334627_._3_._peg_._1558

32. zinc transport via ABC system, EC 3.A.1.15.-, 7.2.2.s
   H2O [cytosol] + ATP [cytosol] + Zn2+ [extracellular] → ADP [cytosol] + Phosphate [cytosol] + Zn2+ [cytosol] + H+ [cytosol]
   Genes: 1334627_._3_._peg_._755

33. oligopeptide-transporting ATPase, EC 3.6.3.23, 3.A.1.5.-
   H2O [cytosol] + ATP [cytosol] + ala-L-asp-L [extracellular] → ADP [cytosol] + Phosphate [cytosol] + H+ [cytosol] + ala-L-asp-L [cytosol]
   Genes: 1334627_._3_._peg_._569 or 1334627_._3_._peg_._567 or 1334627_._3_._peg_._570 or (1334627_._3_._peg_._1362 or 1334627_._3_._peg_._1399 or 1334627_._3_._peg_._564 or 1334627_._3_._peg_._565 or 1334627_._3_._peg_._566)

34. Gly-Phe ABC transporters, EC 3.A.1.5.-
   H2O [cytosol] + ATP [cytosol] + Gly-Phe [extracellular] → ADP [cytosol] + Phosphate [cytosol] + H+ [cytosol] + Gly-Phe [cytosol]
   Genes: 1334627_._3_._peg_._569 or 1334627_._3_._peg_._567 or 1334627_._3_._peg_._570 or (1334627_._3_._peg_._1362 or 1334627_._3_._peg_._1399 or 1334627_._3_._peg_._564 or 1334627_._3_._peg_._565 or 1334627_._3_._peg_._566)

35. D-serine transport via proton symport, EC 2.A.3.1.-
   H+ [extracellular] + D-Serine [extracellular] ⇌ H+ [cytosol] + D-Serine [cytosol]
   Genes: 1334627_._3_._peg_._1302 or 1334627_._3_._peg_._150

36. 4-aminobutyrate/glutamate antiport
   L-Glutamate [extracellular] + GABA [cytosol] ⇌ L-Glutamate [cytosol] + GABA [extracellular]
   Genes: 1334627_._3_._peg_._1093

37. SERt2, EC 2.A.42.-.-
   L-Serine [extracellular] + H+ [extracellular] ⇌ L-Serine [cytosol] + H+ [cytosol]
   Genes: 1334627_._3_._peg_._1302 or 1334627_._3_._peg_._150

38. D-methionine transport via ABC system, EC 7.4.2.j
   H2O [cytosol] + ATP [cytosol] + D-Methionine [extracellular] → ADP [cytosol] + Phosphate [cytosol] + H+ [cytosol] + D-Methionine [cytosol]
   Genes: 1334627_._3_._peg_._1177 and 1334627_._3_._peg_._1179

39. Butyro-betaine ABC transport
   H2O [cytosol] + ATP [cytosol] + Butyro-betaine [extracellular] → ADP [cytosol] + Phosphate [cytosol] + H+ [cytosol] + Butyro-betaine [cytosol]
   Genes: 1334627_._3_._peg_._374 and 1334627_._3_._peg_._374 and 1334627_._3_._peg_._375

40. Gly-Cys ABC transporters, EC 3.A.1.5.-
   H2O [cytosol] + ATP [cytosol] + Gly-Cys [extracellular] → ADP [cytosol] + Phosphate [cytosol] + H+ [cytosol] + Gly-Cys [cytosol]
   Genes: 1334627_._3_._peg_._569 or 1334627_._3_._peg_._567 or 1334627_._3_._peg_._570 or (1334627_._3_._peg_._1362 or 1334627_._3_._peg_._1399 or 1334627_._3_._peg_._564 or 1334627_._3_._peg_._565 or 1334627_._3_._peg_._566)

41. Xanthine ion-coupled transport, EC 2.A.40.-.-
   H+ [extracellular] + XAN [extracellular] ⇌ H+ [cytosol] + XAN [cytosol]
   Genes: 1334627_._3_._peg_._21

42. oligopeptide-transporting ATPase, EC 3.6.3.23, 3.A.1.5.-
   H2O [cytosol] + ATP [cytosol] + Gly-Gln [extracellular] → ADP [cytosol] + Phosphate [cytosol] + H+ [cytosol] + Gly-Gln [cytosol]
   Genes: 1334627_._3_._peg_._569 or 1334627_._3_._peg_._567 or 1334627_._3_._peg_._570 or (1334627_._3_._peg_._1362 or 1334627_._3_._peg_._1399 or 1334627_._3_._peg_._564 or 1334627_._3_._peg_._565 or 1334627_._3_._peg_._566)

43. riboflavin transport in via proton symport
   H+ [extracellular] + Riboflavin [extracellular] ⇌ H+ [cytosol] + Riboflavin [cytosol]
   Genes: 1334627_._3_._peg_._687

44. D-alanine transport via proton symport, EC 2.A.3.1.-
   H+ [extracellular] + D-Alanine [extracellular] ⇌ H+ [cytosol] + D-Alanine [cytosol]
   Genes: (1334627_._3_._peg_._1302 or 1334627_._3_._peg_._150) or (1334627_._3_._peg_._1302 or 1334627_._3_._peg_._150)

45. Na+/malate symporter
   L-Malate [extracellular] + Na+ [extracellular] ⇌ L-Malate [cytosol] + Na+ [cytosol]
   Genes: 1334627_._3_._peg_._471

46. Maltose permease MAL31, EC 2.A.56.-.-
   H+ [extracellular] + L-Malate [extracellular] ⇌ H+ [cytosol] + L-Malate [cytosol]
   Genes: 1334627_._3_._peg_._471

47. Glycine betaine transport via ABC system, EC 3.A.1.12.-
   H2O [cytosol] + ATP [cytosol] + BET [extracellular] → ADP [cytosol] + Phosphate [cytosol] + H+ [cytosol] + BET [cytosol]
   Genes: (1334627_._3_._peg_._374 and 1334627_._3_._peg_._374 and 1334627_._3_._peg_._375) or 1334627_._3_._peg_._375

48. Gly-Try ABC transporters, EC 3.A.1.5.-
   H2O [cytosol] + ATP [cytosol] + Gly-Tyr [extracellular] → ADP [cytosol] + Phosphate [cytosol] + H+ [cytosol] + Gly-Tyr [cytosol]
   Genes: 1334627_._3_._peg_._569 or 1334627_._3_._peg_._567 or 1334627_._3_._peg_._570 or (1334627_._3_._peg_._1362 or 1334627_._3_._peg_._1399 or 1334627_._3_._peg_._564 or 1334627_._3_._peg_._565 or 1334627_._3_._peg_._566)

49. ATP phosphohydrolase (ferric-ion-transporting), EC 3.6.3.30, 7.2.2.e
   H2O [cytosol] + ATP [cytosol] + fe3 [extracellular] → ADP [cytosol] + Phosphate [cytosol] + H+ [cytosol] + fe3 [cytosol]

50. Proton sodium antiport
   H+ [cytosol] + Na+ [extracellular] ⇌ H+ [extracellular] + Na+ [cytosol]
   Genes: 1334627_._3_._peg_._1541 or 1334627_._3_._peg_._1541

51. cobalt transport in/out via permease (no H+)
   Co2+ [cytosol] ⇌ Co2+ [extracellular]
   Genes: 1334627_._3_._peg_._1059

52. arsenobetaine transport in via ABC system
   H2O [cytosol] + ATP [cytosol] + ARSENOBETAINE [extracellular] → ADP [cytosol] + Phosphate [cytosol] + H+ [cytosol] + ARSENOBETAINE [cytosol]
   Genes: 1334627_._3_._peg_._374 and 1334627_._3_._peg_._374 and 1334627_._3_._peg_._375

53. L-methionine S-oxide transport via ABC system
   H2O [cytosol] + ATP [cytosol] + L-Methionine S-oxide [extracellular] → ADP [cytosol] + Phosphate [cytosol] + H+ [cytosol] + L-Methionine S-oxide [cytosol]
   Genes: 1334627_._3_._peg_._1177 and 1334627_._3_._peg_._1179

54. Transport of a-ketoglutarate, extracellular, EC 2.A.1.6.-
   2-Oxoglutarate [extracellular] + H+ [extracellular] ⇌ 2-Oxoglutarate [cytosol] + H+ [cytosol]
   Genes: 1334627_._3_._peg_._471

55. Mercury (Hg+2) ABC transporter
   H2O [cytosol] + ATP [cytosol] + Hg2+ [cytosol] → ADP [cytosol] + Phosphate [cytosol] + H+ [cytosol] + Hg2+ [extracellular]
   Genes: 1334627_._3_._peg_._1316 or 1334627_._3_._peg_._1785

56. oligopeptide-transporting ATPase, EC 3.6.3.23, 3.A.1.5.-
   H2O [cytosol] + ATP [cytosol] + Ala-Leu [extracellular] → ADP [cytosol] + Phosphate [cytosol] + H+ [cytosol] + Ala-Leu [cytosol]
   Genes: 1334627_._3_._peg_._569 or 1334627_._3_._peg_._567 or 1334627_._3_._peg_._570 or (1334627_._3_._peg_._1362 or 1334627_._3_._peg_._1399 or 1334627_._3_._peg_._564 or 1334627_._3_._peg_._565 or 1334627_._3_._peg_._566)

57. oligopeptide-transporting ATPase, EC 3.6.3.23
   H2O [cytosol] + ATP [cytosol] + gly-asp-L [extracellular] → ADP [cytosol] + Phosphate [cytosol] + H+ [cytosol] + gly-asp-L [cytosol]
   Genes: 1334627_._3_._peg_._569 or 1334627_._3_._peg_._567 or 1334627_._3_._peg_._570 or (1334627_._3_._peg_._1362 or 1334627_._3_._peg_._1399 or 1334627_._3_._peg_._564 or 1334627_._3_._peg_._565 or 1334627_._3_._peg_._566)

58. cytochrome oxidase bd (menaquinol-8: 2 protons)
   0.5 O2 [cytosol] + 2 H+ [cytosol] + Menaquinol 8 [cytosol] → H2O [cytosol] + 2 H+ [extracellular] + Menaquinone 8 [cytosol]
   Genes: 1334627_._3_._peg_._1557 or 1334627_._3_._peg_._1558

59. monosaccharide-transporting ATPase, EC 3.6.3.17
   H2O [cytosol] + ATP [cytosol] + D-Ribose [extracellular] → ADP [cytosol] + Phosphate [cytosol] + H+ [cytosol] + D-Ribose [cytosol]
   Genes: 1334627_._3_._peg_._1236

60. Hypoxanthine ion-coupled transport
   H+ [extracellular] + HYXN [extracellular] ⇌ H+ [cytosol] + HYXN [cytosol]
   Genes: 1334627_._3_._peg_._1323 or 1334627_._3_._peg_._1325 or 1334627_._3_._peg_._1328

61. Crotono-betaine ABC transport
   H2O [cytosol] + ATP [cytosol] + crotonobetaine [extracellular] → ADP [cytosol] + Phosphate [cytosol] + H+ [cytosol] + crotonobetaine [cytosol]
   Genes: 1334627_._3_._peg_._374 and 1334627_._3_._peg_._374 and 1334627_._3_._peg_._375

62. Dipeptide transport via ABC system (gly-pro-L), EC 3.A.1.5.-
   H2O [cytosol] + ATP [cytosol] + gly-pro-L [extracellular] → ADP [cytosol] + Phosphate [cytosol] + H+ [cytosol] + gly-pro-L [cytosol]
   Genes: 1334627_._3_._peg_._569 or 1334627_._3_._peg_._567 or 1334627_._3_._peg_._570 or (1334627_._3_._peg_._1362 or 1334627_._3_._peg_._1399 or 1334627_._3_._peg_._564 or 1334627_._3_._peg_._565 or 1334627_._3_._peg_._566)

63. Gly-Leu ABC transporters, EC 3.A.1.5.-
   H2O [cytosol] + ATP [cytosol] + Gly-Leu [extracellular] → ADP [cytosol] + Phosphate [cytosol] + H+ [cytosol] + Gly-Leu [cytosol]
   Genes: 1334627_._3_._peg_._569 or 1334627_._3_._peg_._567 or 1334627_._3_._peg_._570 or (1334627_._3_._peg_._1362 or 1334627_._3_._peg_._1399 or 1334627_._3_._peg_._564 or 1334627_._3_._peg_._565 or 1334627_._3_._peg_._566)

64. O2 transport via diffusion
   O2 [extracellular] ⇌ O2 [cytosol]

65. Dipeptide transport via ABC system (gly-glu)
   H2O [cytosol] + ATP [cytosol] + gly-glu-L [extracellular] → ADP [cytosol] + Phosphate [cytosol] + H+ [cytosol] + gly-glu-L [cytosol]
   Genes: 1334627_._3_._peg_._569 or 1334627_._3_._peg_._567 or 1334627_._3_._peg_._570 or (1334627_._3_._peg_._1362 or 1334627_._3_._peg_._1399 or 1334627_._3_._peg_._564 or 1334627_._3_._peg_._565 or 1334627_._3_._peg_._566)

66. oligopeptide-transporting ATPase, EC 3.6.3.23, 3.A.1.5.-
   H2O [cytosol] + ATP [cytosol] + Ala-Gln [extracellular] → ADP [cytosol] + Phosphate [cytosol] + H+ [cytosol] + Ala-Gln [cytosol]
   Genes: 1334627_._3_._peg_._569 or 1334627_._3_._peg_._567 or 1334627_._3_._peg_._570 or (1334627_._3_._peg_._1362 or 1334627_._3_._peg_._1399 or 1334627_._3_._peg_._564 or 1334627_._3_._peg_._565 or 1334627_._3_._peg_._566)

67. Uracil permease, EC 2.A.40.-.-
   H+ [extracellular] + Uracil [extracellular] ⇌ H+ [cytosol] + Uracil [cytosol]
   Genes: 1334627_._3_._peg_._486

68. Dipeptide transport via ABC system (met-ala), EC 3.A.1.5.-
   H2O [cytosol] + ATP [cytosol] + met-L-ala-L [extracellular] → ADP [cytosol] + Phosphate [cytosol] + H+ [cytosol] + met-L-ala-L [cytosol]
   Genes: 1334627_._3_._peg_._569 or 1334627_._3_._peg_._567 or 1334627_._3_._peg_._570 or (1334627_._3_._peg_._1362 or 1334627_._3_._peg_._1399 or 1334627_._3_._peg_._564 or 1334627_._3_._peg_._565 or 1334627_._3_._peg_._566)

69. Dipeptide transport via ABC system (gly-asn), EC 3.A.1.5.-
   H2O [cytosol] + ATP [cytosol] + gly-asn-L [extracellular] → ADP [cytosol] + Phosphate [cytosol] + H+ [cytosol] + gly-asn-L [cytosol]
   Genes: 1334627_._3_._peg_._569 or 1334627_._3_._peg_._567 or 1334627_._3_._peg_._570 or (1334627_._3_._peg_._1362 or 1334627_._3_._peg_._1399 or 1334627_._3_._peg_._564 or 1334627_._3_._peg_._565 or 1334627_._3_._peg_._566)

70. Potassium uptake, EC 1.A.1.-.-
   K+ [extracellular] ⇌ K+ [cytosol]
   Genes: 1334627_._3_._peg_._1707

71. oligopeptide-transporting ATPase, EC 3.6.3.23, 3.A.1.5.-
   H2O [cytosol] + ATP [cytosol] + Ala-His [extracellular] → ADP [cytosol] + Phosphate [cytosol] + H+ [cytosol] + Ala-His [cytosol]
   Genes: 1334627_._3_._peg_._569 or 1334627_._3_._peg_._567 or 1334627_._3_._peg_._570 or (1334627_._3_._peg_._1362 or 1334627_._3_._peg_._1399 or 1334627_._3_._peg_._564 or 1334627_._3_._peg_._565 or 1334627_._3_._peg_._566)

72. thiamine transport via ABC system, EC 7.6.2.p
   H2O [cytosol] + ATP [cytosol] + Thiamin [extracellular] → ADP [cytosol] + Phosphate [cytosol] + H+ [cytosol] + Thiamin [cytosol]
   Genes: 1334627_._3_._peg_._186

73. CO2 transporter via diffusion
   CO2 [extracellular] ⇌ CO2 [cytosol]

74. NMN permease
   Nicotinamide ribonucleotide [extracellular] → Nicotinamide ribonucleotide [cytosol]

75. NADH dehydrogenase (demethylmenaquinone-8 & 2.8 protons), EC 1.6.5.3
   NAD [cytosol] + 2.8 H+ [extracellular] + 2-Demethylmenaquinol 8 [cytosol] → NADH [cytosol] + 3.8 H+ [cytosol] + 2-Demethylmenaquinone 8 [cytosol]

76. Octadecanoate transport via proton symport
   H+ [extracellular] + ocdca [extracellular] → H+ [cytosol] + ocdca [cytosol]

77. putrescine transport via ABC system, EC 3.6.3.31
   H2O [cytosol] + ATP [cytosol] + Putrescine [extracellular] → ADP [cytosol] + Phosphate [cytosol] + H+ [cytosol] + Putrescine [cytosol]

78. Menaquinone transport
   Menaquinone 7 [extracellular] → Menaquinone 7 [cytosol]

79. sulfate transport in via proton symport, EC 2.A.53.-.-
   Sulfate [extracellular] + H+ [extracellular] → Sulfate [cytosol] + H+ [cytosol]

80. ATP phosphohydrolase (polar-amino-acid-importing), EC 3.6.3.21, 3.A.1.3.-
   H2O [cytosol] + ATP [cytosol] + L-Arginine [extracellular] → ADP [cytosol] + Phosphate [cytosol] + L-Arginine [cytosol] + H+ [cytosol]

81. nonpolar-amino-acid-transporting ATPase, EC 3.6.3.22
   H2O [cytosol] + ATP [cytosol] + L-Valine [extracellular] → ADP [cytosol] + Phosphate [cytosol] + H+ [cytosol] + L-Valine [cytosol]

82. M-diaminopimelic acid ABC transport, EC 7.4.2.-
   H2O [cytosol] + ATP [cytosol] + meso-2,6-Diaminopimelate [extracellular] → ADP [cytosol] + Phosphate [cytosol] + H+ [cytosol] + meso-2,6-Diaminopimelate [cytosol]

83. ATP phosphohydrolase (polar-amino-acid-importing), EC 3.6.3.21
   H2O [cytosol] + ATP [cytosol] + L-Lysine [extracellular] → ADP [cytosol] + Phosphate [cytosol] + L-Lysine [cytosol] + H+ [cytosol]

84. chlorideion transport out via diffusion
   Cl- [extracellular] → Cl- [cytosol]

85. manganese transport in via proton symport, EC 2.A.55.-.-
   Mn2+ [extracellular] + H+ [extracellular] → Mn2+ [cytosol] + H+ [cytosol]

86. calcium transport in/out via proton antiporter, EC 2.A.19.-.-
   Ca2+ [extracellular] + H+ [cytosol] → Ca2+ [cytosol] + H+ [extracellular]

87. folate transport via proton simport
   H+ [extracellular] + Folate [extracellular] → H+ [cytosol] + Folate [cytosol]

88. L-tryptophan transport in via proton symport, EC 2.A.3.1.-
   L-Tryptophan [extracellular] + H+ [extracellular] → L-Tryptophan [cytosol] + H+ [cytosol]

89. spermidine transport via ABC system, EC 3.6.3.31
   H2O [cytosol] + ATP [cytosol] + Spermidine [extracellular] → ADP [cytosol] + Phosphate [cytosol] + H+ [cytosol] + Spermidine [cytosol]

90. nonpolar-amino-acid-transporting ATPase, EC 3.6.3.22
   H2O [cytosol] + ATP [cytosol] + L-Isoleucine [extracellular] → ADP [cytosol] + Phosphate [cytosol] + H+ [cytosol] + L-Isoleucine [cytosol]

91. Heme transport via ABC system
   H2O [cytosol] + ATP [cytosol] + Heme [extracellular] → ADP [cytosol] + Phosphate [cytosol] + Heme [cytosol] + H+ [cytosol]

92. Pantothenate sodium symporter
   PAN [extracellular] + Na+ [extracellular] → PAN [cytosol] + Na+ [cytosol]

93. Copper transport via ABC system
   H2O [cytosol] + ATP [cytosol] + Cu2+ [extracellular] → ADP [cytosol] + Phosphate [cytosol] + Cu2+ [cytosol] + H+ [cytosol]
   Genes: 1334627_._3_._peg_._1316 or 1334627_._3_._peg_._1785

94. Copper-transporting ATPase, EC 3.6.3.-, 3.6.3.4, 3.A.3.-.-
   H2O [cytosol] + ATP [cytosol] + Cu2+ [cytosol] → ADP [cytosol] + Phosphate [cytosol] + Cu2+ [extracellular] + H+ [cytosol]
   Genes: 1334627_._3_._peg_._1316 or 1334627_._3_._peg_._1785

95. Mg2+-importing ATPase, EC 3.6.3.2, 7.2.2.m
   H2O [cytosol] + ATP [cytosol] + Mg [extracellular] → ADP [cytosol] + Phosphate [cytosol] + H+ [cytosol] + Mg [cytosol]

96. magnesium transport in/out via permease (no H+), EC 1.A.35.-.-
   Mg [cytosol] ⇌ Mg [extracellular]
   Genes: 1334627_._3_._peg_._1059

Subsystem: Transport